blankName (saracardoso/Metabolic_Models): Glycerophospholipid metabolism
Organism: Homo sapiens
94 reactions and 109 genes.

- ATP + glycerol -> ADP + H+ + sn-glycerol-3-phosphate in the mitochondria. MAR00448 (EC 2.7.1.30), encoded by GK5 or GK2 or GK or GK3. PMID 6316940.
- sn-glycerol-3-phosphate + acyl-CoA pool -> CoA + 1-acylglycerol-3P pool in the mitochondria. MAR00579 (EC 2.3.1.15), encoded by GPAM or GPAT3 or GPAT4 or GPAT2. PMID 12573444, 17170135, 17389595.
- 1-acylglycerol-3P pool + acyl-CoA pool -> CoA + phosphatidate-CL pool in the mitochondria. MAR00580 (EC 2.3.1.51), encoded by ABHD5 or AGPAT4 or MBOAT2 or AGPAT5 or AGPAT3 or AGPAT2 or MBOAT1 or LCLAT1 or AGPAT1. PMID 16620771.
- CTP + H+ + phosphatidate-CL pool -> CDP-diacylglycerol-CL pool + PPi in the mitochondria. MAR00581 (EC 2.7.7.41), encoded by CDS2 or CDS1. PMID 1330695, 9115637.
- CDP-diacylglycerol-CL pool + sn-glycerol-3-phosphate -> CMP + H+ + PGP-CL pool in the mitochondria. MAR00582 (EC 2.7.8.5), encoded by PGS1. PMID 10799718, 12531542, 566612.
- H2O + PGP-CL pool -> PG-CL pool + Pi in the mitochondria. MAR00584 (EC 3.1.3.27), no gene assigned. PMID 10799718, 12531542, 566612.
- CDP-diacylglycerol-CL pool + PG-CL pool -> CL pool + CMP + H+ in the mitochondria. MAR00586 (EC 2.7.8.-), encoded by CRLS1. PMID 10799718, 12531542, 1550861, 566612, 7833797.
- DHAP + H+ + NADH -> NAD+ + sn-glycerol-3-phosphate in the peroxisome. MAR00481 (EC 1.1.1.8), encoded by GPD1L or GPD1. PMID 17045662, 7772607.
- 1-acylglycerol-3P pool + acyl-CoA pool -> CoA + phosphatidate-LD-PC pool in the cytosol. MAR00589 (EC 2.3.1.51), encoded by ABHD5 or AGPAT4 or MBOAT2 or AGPAT5 or AGPAT3 or AGPAT2 or MBOAT1 or LCLAT1 or AGPAT1. PMID 16620771. Closed in the default model.
- H2O + phosphatidate-LD-PC pool -> 1,2-diacylglycerol-LD-PC pool + Pi in the cytosol. MAR00597 (EC 3.1.3.4), encoded by PLPP1 or LPIN2 or PLPPR2 or PLPPR4 or PLPPR3 or LPIN3 or LPIN1 or PLPP2 or PLPP5 or PLPP3 or PLPP4. PMID 8403799, 9370313.
- 1,2-diacylglycerol-LD-PC pool + CDP-choline -> CMP + H+ + PC-LD pool in the cytosol. MAR00625 (EC 2.7.8.2), encoded by CHPT1 or CEPT1. PMID 3029085, 6295501.
- PC-LD pool + serine -> choline + PS-LD pool in the cytosol. MAR00623 (EC 2.7.8.29), encoded by PTDSS1. PMID 10718344, 10600531.
- ATP + choline -> ADP + H+ + phosphocholine in the cytosol. MAR00636 (EC 2.7.1.32), encoded by CHKB or CHKA. PMID 11964179, 1618328, 199433, 9370318.
- CTP + H+ + phosphocholine -> CDP-choline + PPi in the cytosol. MAR00638 (EC 2.7.7.15), encoded by PCYT1B or PCYT1A. PMID 10480912, 2557076, 8385107, 9593753.
- 1,2-diacylglycerol-bile-PC pool + CDP-choline -> bile-PC pool + CMP + H+ in the cytosol. MAR00468 (EC 2.7.8.2), encoded by CHPT1 or CEPT1. PMID 3029085, 6295501. Closed in the default model.
- H2O + phosphocholine -> choline + Pi in the cytosol. MAR08424 (EC 3.1.3.75), encoded by PHOSPHO1. Closed in the default model.
- acetyl-CoA + choline -> acetylcholine + CoA in the cytosol. MAR00640 (EC 2.3.1.6), encoded by CHAT. Closed in the default model.
- acetylcholine + H2O -> acetate + choline + H+ in the cytosol. MAR00641 (EC 3.1.1.7, 3.1.1.8), encoded by ACHE or BCHE. Closed in the default model.
- H+ + PS-LD pool -> CO2 + PE-LD pool in the cytosol. MAR00627 (EC 4.1.1.65), encoded by PISD.
- PE-LD pool + serine -> ethanolamine + PS-LD pool in the cytosol. MAR00622 (EC 2.7.8.29), encoded by PTDSS2. PMID 15052332.
- ethanolamine -> acetaldehyde + H+ + NH3 in the cytosol. MAR00647 (EC 4.3.1.7), no gene assigned. Closed in the default model.
- ATP + ethanolamine -> ADP + ethanolamine-phosphate + H+ in the cytosol. MAR00648 (EC 2.7.1.82), encoded by CHKB or CHKA or ETNK1 or ETNK2. PMID 216713, 9370318. Closed in the default model.
- ethanolamine-phosphate + H2O -> ethanolamine + Pi in the cytosol. MAR00649 (EC 3.1.3.75), encoded by PHOSPHO1. PMID 14983068. Closed in the default model.
- CTP + ethanolamine-phosphate + H+ -> CDP-ethanolamine + PPi in the cytosol. MAR00651 (EC 2.7.7.14), encoded by PCYT2. PMID 8385107.
- 1,2-diacylglycerol-LD-PE pool + CDP-ethanolamine -> CMP + H+ + PE-LD pool in the cytosol. MAR00614 (EC 2.7.8.1), encoded by CEPT1 or SELENOI. PMID 17132865.
- H2O + PE-LD pool -> ethanolamine + H+ + phosphatidate-LD-PE pool in the cytosol. MAR00642 (EC 3.1.4.4), encoded by PLD1 or PLD3 or PLD2 or PLD4. PMID 1869526. Closed in the default model.
- H2O + phosphatidate-LD-PE pool -> 1,2-diacylglycerol-LD-PE pool + Pi in the cytosol. MAR00598 (EC 3.1.3.4), encoded by PLPP1 or LPIN2 or PLPPR2 or PLPPR4 or PLPPR3 or LPIN3 or LPIN1 or PLPP2 or PLPP5 or PLPP3 or PLPP4. PMID 8403799, 9370313.
- H2O + PE-LD pool -> 1-acyl-PE pool + H+ + fatty acid pool in the cytosol. MAR00643 (EC 3.1.1.4), encoded by PLA2G10 or PLA2G3 or PLA2G4C or PLA2G4A or PLA2G2D or PLA2G12A or PLA2G5 or PLA2G12B or PLA2G2F or PLA2G4D or PLB1 or PLA2G4F or JMJD7-PLA2G4B or PLA2G1B or PLAAT3 or PLA2G6 or PLA2G2C or PLA2G4E or PLA2G2A or PLA2G2E or PLA2G4B.
- 1-acyl-PE pool + acyl-CoA pool -> CoA + PE-LD pool in the cytosol. MAR00644 (EC 2.3.1.23), encoded by LPCAT2 or LPCAT3 or LPCAT1 or LPCAT4. Closed in the default model.
- PE-LD pool + SAM -> H+ + PE-NME-LD pool + SAH in the cytosol. MAR00653 (EC 2.1.1.17), encoded by PEMT.
- PE-NME-LD pool + SAM -> H+ + PPE-NME2-LD pool + SAH in the cytosol. MAR00654 (EC 2.1.1.17), encoded by PEMT. PMID 12431977.
- PPE-NME2-LD pool + SAM -> H+ + PC-LD pool + SAH in the cytosol. MAR00657 (EC 2.1.1.17), encoded by PEMT. PMID 12431977.
- H2O + PC-LD pool -> choline + H+ + phosphatidate-LD-PC pool in the cytosol. MAR00629 (EC 3.1.4.4), encoded by PLD1 or PLD3 or PLD2 or PLD4 or PLD6. PMID 10425394, 10818442, 1869526. Closed in the default model.
- H2O + PC-LD pool -> 2-lysolecithin pool + H+ + fatty acid pool in the cytosol. MAR00630 (EC 3.1.1.4), encoded by PLA2G10 or PLA2G3 or PLA2G4C or PLA2G4A or PLA2G2D or PLA2G12A or PLA2G5 or PLA2G12B or PLA2G2F or PLA2G4D or PLB1 or PLA2G4F or JMJD7-PLA2G4B or PLA2G1B or PLAAT3 or PLA2G6 or PLA2G2C or PLA2G4E or PLA2G2A or PLA2G2E or PLA2G4B. PMID 11275266, 14744027, 7356635. Closed in the default model.
- 2-lysolecithin pool + acyl-CoA pool -> CoA + PC-LD pool in the cytosol. MAR00632 (EC 2.3.1.23), encoded by LPCAT2 or LPCAT3 or LPCAT1 or LPCAT4.
- cholesterol + PC-LD pool -> 2-lysolecithin pool + cholesterol-ester pool in the cytosol. MAR00634 (EC 2.3.1.43), encoded by LCAT. PMID 4335615, 4340992, 9829992. Closed in the default model.
- 2-lysolecithin pool + H2O -> H+ + sn-glycerol-3-PC + fatty acid pool in the cytosol. MAR00633 (EC 3.1.1.5), encoded by LYPLA2 or PNPLA6 or PLA2G15 or LGALS13 or CLC or PLA2G4A or LYPLA1 or PNPLA7 or PNPLA8 or PLB1 or ASPG or CLCF1. Closed in the default model.
- H2O + sn-glycerol-3-PC -> choline + H+ + sn-glycerol-3-phosphate in the cytosol. MAR00635 (EC 3.1.4.2), encoded by GPCPD1.
- sn-glycerol-3-phosphate [cytosol] + ubiquinone [mitochondria] -> DHAP [cytosol] + ubiquinol [mitochondria]. MAR00483 (EC 1.1.5.3), encoded by GPD2. PMID 11955283, 2115809, 2923620, 3338458, 340460, 8401296, 8549872, 8579375, 9171333, 9244403, 9559543.
- DHAP + H+ + NADPH -> NADP+ + sn-glycerol-3-phosphate in the cytosol. MAR00478 (EC 1.1.1.94), encoded by GPD1. PMID 16460752. Closed in the default model.
- FAD + sn-glycerol-3-phosphate -> DHAP + FADH2 in the cytosol. MAR00482 (EC 1.1.5.3), encoded by GPD2.
- DHAP + H+ + NADH -> NAD+ + sn-glycerol-3-phosphate in the cytosol. MAR00479 (EC 1.1.1.8), encoded by GPD1L or GPD1. PMID 17045662, 7772607. Closed in the default model.
- sn-glycerol-3-phosphate + CDP-diacylglycerol-CL pool -> CMP + H+ + PGP-CL pool in the cytosol. Phosphatidyl-CMP: Glycerophosphate Phosphatidyltransferase (EC 2.7.8.11), encoded by PGS1. PMID 10799718.
- H2O + PGP-CL pool -> Pi + PG-CL pool in the cytosol. Phosphatidylglycerol Phosphate Phosphatase (Homo Sapiens) (EC 3.1.3.27), encoded by PTPMT1. PMID 10799718.
- PG-CL pool + CDP-diacylglycerol-CL pool -> CL pool + CMP + H+ in the cytosol. Cardiolipin Synthase (Homo Sapiens) (EC 2.3.1.21), encoded by CRLS1. PMID 10799718.
- H2O + sn-glycerol-3-PC -> glycerol + H+ + phosphocholine in the cytosol. MAR09805 (EC 3.1.4.38), encoded by ENPP6. Closed in the default model.
- ATP + glycerol -> ADP + H+ + sn-glycerol-3-phosphate in the cytosol. MAR00450 (EC 2.7.1.30), encoded by GK5 or GK2 or GK or GK3. PMID 15845384, 6316940.
- H2O + sn-glycerol-3-PC -> choline + H+ + Glycerol 2-Phosphate in the cytosol. Glycerophosphocholine Phosphodiesterase (EC 3.1.4.2), encoded by GPCPD1. PMID 182119, 3829393.
- alkyl-glycerone-3-phosphate + 2 H+ + NADPH + fatty acid pool -> 2-acyl-1-alkyl-sn-glycero-3-phosphate + H2O + NADP+ in the cytosol. MAR07597, no gene assigned. Closed in the default model.
- 1-acyl-PE pool + H2O -> H+ + sn-glycerol-3-PE + fatty acid pool in the cytosol. MAR00645 (EC 3.1.1.5), encoded by LYPLA2 or PNPLA6 or PLA2G15 or LGALS13 or CLC or PLA2G4A or LYPLA1 or PNPLA7 or PNPLA8 or PLB1 or ASPG or CLCF1.
- H2O + sn-glycerol-3-PE -> ethanolamine + H+ + sn-glycerol-3-phosphate in the cytosol. MAR00646 (EC 3.1.4.2), encoded by GPCPD1.
- 1,2-diacylglycerol-LD-PS pool + CDP-ethanolamine -> CMP + H+ + PE-PS-LD pool in the cytosol. MAR00615 (EC 2.7.8.1), encoded by CEPT1 or SELENOI. PMID 17132865.
- CO2 + PE-PS-LD pool -> H+ + PS-LD pool in the cytosol. MAR00616 (EC 4.1.1.65), encoded by PISD. PMID 15052332, 6859873, 9211308.
- H2O + PS-LD pool -> H+ + phosphatidate-LD-PS pool + serine in the cytosol. MAR00660 (EC 3.1.4.4), encoded by PLD1 or PLD3 or PLD2 or PLD4. PMID 11182251. Closed in the default model.
- H2O + phosphatidate-LD-PS pool -> 1,2-diacylglycerol-LD-PS pool + Pi in the cytosol. MAR00599 (EC 3.1.3.4), encoded by PLPP1 or LPIN2 or PLPPR2 or PLPPR4 or PLPPR3 or LPIN3 or LPIN1 or PLPP2 or PLPP5 or PLPP3 or PLPP4. PMID 8403799, 9370313.
- ethanolamine-phosphate + SAM -> H+ + N-methylethanolamine-phosphate + SAH in the cytosol. MAR04627 (EC 2.1.1.103), encoded by CYP27A1. PMID 2403362. Closed in the default model.
- N-methylethanolamine-phosphate + SAM -> 2 H+ + phosphodimethylethanolamine + SAH in the cytosol. MAR04838 (EC 2.1.1.103), encoded by CYP27A1. PMID 2403362. Closed in the default model.
- phosphodimethylethanolamine + SAM -> phosphocholine + SAH in the cytosol. MAR04839 (EC 2.1.1.103), encoded by CYP27A1. PMID 2403362. Closed in the default model.
- 1-acylglycerol-3P pool + acyl-CoA pool -> CoA + phosphatidate-LD-PE pool in the cytosol. MAR00590 (EC 2.3.1.51), encoded by ABHD5 or AGPAT4 or MBOAT2 or AGPAT5 or AGPAT3 or AGPAT2 or MBOAT1 or LCLAT1 or AGPAT1. PMID 16620771. Closed in the default model.
- 1-acylglycerol-3P pool + acyl-CoA pool -> CoA + phosphatidate-LD-PS pool in the cytosol. MAR00591 (EC 2.3.1.51), encoded by ABHD5 or AGPAT4 or MBOAT2 or AGPAT5 or AGPAT3 or AGPAT2 or MBOAT1 or LCLAT1 or AGPAT1. PMID 16620771.
- 1-acylglycerol-3P pool + acyl-CoA pool -> CoA + phosphatidate-LD-PI pool in the cytosol. MAR00592 (EC 2.3.1.51), encoded by ABHD5 or AGPAT4 or MBOAT2 or AGPAT5 or AGPAT3 or AGPAT2 or MBOAT1 or LCLAT1 or AGPAT1. PMID 16620771. Closed in the default model.
- H2O + phosphatidate-LD-PI pool -> 1,2-diacylglycerol-LD-PI pool + Pi in the cytosol. MAR00600 (EC 3.1.3.4), encoded by PLPP1 or LPIN2 or PLPPR2 or PLPPR4 or PLPPR3 or LPIN3 or LPIN1 or PLPP2 or PLPP5 or PLPP3 or PLPP4. PMID 8403799, 9370313. Closed in the default model.
- CDP-diacylglycerol-LD-PI pool + PPi <-> CTP + H+ + phosphatidate-LD-PI pool in the cytosol. MAR00607 (EC 2.7.7.41), encoded by CDS2 or CDS1. PMID 1330695, 9370329.
- CTP + H+ + phosphatidate-LD-PI pool -> CDP-diacylglycerol-LD-PI pool + PPi in the cytosol. Phosphatidate Cytidylyltransferase (EC 2.7.7.41), encoded by CDS2 or CDS1. Closed in the default model.
- CDP-diacylglycerol-LD-PI pool + inositol -> CMP + H+ + PI pool in the cytosol. MAR00610 (EC 2.7.8.11), encoded by CDIPT. PMID 9370331.
- 1-acylglycerol-3P pool + acyl-CoA pool -> CoA + phosphatidate-LD-SM pool in the cytosol. MAR00593 (EC 2.3.1.51), encoded by ABHD5 or AGPAT4 or MBOAT2 or AGPAT5 or AGPAT3 or AGPAT2 or MBOAT1 or LCLAT1 or AGPAT1. PMID 16620771.
- H2O + phosphatidate-LD-SM pool -> 1,2-diacylglycerol-LD-SM pool + Pi in the cytosol. MAR00601 (EC 3.1.3.4), encoded by PLPP1 or LPIN2 or PLPPR2 or PLPPR4 or PLPPR3 or LPIN3 or LPIN1 or PLPP2 or PLPP5 or PLPP3 or PLPP4. PMID 8403799, 9370313.
- 1-acylglycerol-3P-bile-PC pool + acyl-CoA-bile-PC pool -> CoA + phosphatidate-bile-PC pool in the cytosol. MAR00594 (EC 2.3.1.51), encoded by ABHD5 or AGPAT4 or MBOAT2 or AGPAT5 or AGPAT3 or AGPAT2 or MBOAT1 or LCLAT1 or AGPAT1. PMID 16620771. Closed in the default model.
- H2O + phosphatidate-bile-PC pool -> 1,2-diacylglycerol-bile-PC pool + Pi in the cytosol. MAR00602 (EC 3.1.3.4), encoded by PLPP1 or LPIN2 or PLPPR2 or PLPPR4 or PLPPR3 or LPIN3 or LPIN1 or PLPP2 or PLPP5 or PLPP3 or PLPP4. PMID 15258914, 17463059. Closed in the default model.
- CDP-diacylglycerol-LD-PI pool + inositol -> CMP + H+ + PI pool in the endoplasmic reticulum. MAR00613 (EC 2.7.8.11), encoded by CDIPT. PMID 9370331.
- NADP+ + 1-acylglycerol-3P pool <-> acylglycerone-phosphate + H+ + NADPH in the cytosol. MAR07591 (EC 1.1.1.2), encoded by AKR1A1. PMID 7669785.
- acylglycerone-phosphate + Hydroxy Alkyl Chain -> alkyl-glycerone-3-phosphate + H+ + fatty acid pool in the peroxisome. MAR07594 (EC 2.5.1.26), encoded by AGPS.
- 2-acetyl-1-alkyl-sn-glycero-3-phosphocholine + H2O -> 1-organyl-2-lyso-sn-glycero-3-phosphocholine + acetate + H+ in the extracellular. MAR07612 (EC 3.1.1.47), encoded by PLA2G7.
- ATP + glycerone -> ADP + DHAP + H+ in the extracellular. MAR07755 (EC 2.7.1.29), encoded by TKFC.
- acetylcholine + CoA -> acetyl-CoA + choline in the nucleus. MAR08362 (EC 2.3.1.6), encoded by CHAT. Closed in the default model.
- acetylcholine + H2O -> acetate + choline + H+ in the extracellular. MAR08421 (EC 3.1.1.7, 3.1.1.8), encoded by ACHE or BCHE. Closed in the default model.
- 2-acetyl-1-alkyl-sn-glycero-3-phosphocholine + H2O -> 1-alkyl-2-lysoglycerol-3-phosphocholine + acetate + H+ in the extracellular. MAR08519 (EC 3.1.1.47), encoded by PLA2G7.
- 1-radyl-2-acyl-sn-glycero-3-phosphocholine + H2O -> 1-alkyl-2-lysoglycerol-3-phosphocholine + H+ + fatty acid pool in the cytosol. MAR08522, no gene assigned. Closed in the default model.
- 1-alkyl-2-lysoglycerol-3-phosphocholine + acetyl-CoA -> 2-acetyl-1-alkyl-sn-glycero-3-phosphocholine + CoA in the cytosol. MAR08521, encoded by LPCAT2 or LPCAT1 or LPCAT4. Closed in the default model.
- 2-acetyl-1-alkyl-sn-glycero-3-phosphocholine + H2O -> 1-organyl-2-lyso-sn-glycero-3-phosphocholine + acetate + H+ in the cytosol. MAR07611 (EC 3.1.1.47), encoded by PAFAH1B1 or PAFAH1B3 or PAFAH2 or ASPG or PAFAH1B2. Closed in the default model.
- 1-organyl-2-lyso-sn-glycero-3-phosphocholine + acetyl-CoA -> 2-acetyl-1-alkyl-sn-glycero-3-phosphocholine + CoA in the cytosol. MAR07613 (EC 2.3.1.67), encoded by LPCAT2 or LPCAT1. Closed in the default model.
- 2-acetyl-1-alkyl-sn-glycero-3-phosphocholine + H2O -> 1-alkyl-2-lysoglycerol-3-phosphocholine + acetate + H+ in the cytosol. MAR08518 (EC 3.1.1.47), encoded by PAFAH1B1 or PAFAH1B3 or PAFAH2 or ASPG or PAFAH1B2. Closed in the default model.
- 1-alkyl-2-lysoglycerol-3-phosphocholine + H2O -> choline + H+ + 1-Alkyl-Sn-Glycerol 3-Phosphate in the cytosol. RE3378C (EC 1.14.14.1), no gene assigned. Closed in the default model.
- acetyl-CoA + 1-Alkyl-Sn-Glycerol 3-Phosphate <-> CoA + 1-Alkyl-2-Acetyl-Sn-Glycerol 3-Phosphate in the cytosol. RE3039C, no gene assigned.
- H2O + 1-Alkyl-2-Acetyl-Sn-Glycerol 3-Phosphate <-> 1-alkyl-2-acetyl-sn-glycerol + Pi in the cytosol. Alkylacetylglycerophosphatase (EC 3.1.3.59), no gene assigned. PMID 8786821.
- H2O + PC-LD pool -> choline + H+ + phosphatidate-LD-PC pool in the Golgi apparatus. MAR08523 (EC 3.1.4.4), encoded by PLD1 or PLD3 or PLD2 or PLD4. Closed in the default model.
- CTP + H+ + phosphatidate-LD-PI pool -> PPi + CDP-diacylglycerol-LD-PI pool in the mitochondria. Phosphatidate Cytidylyltransferase (EC 2.7.7.41), encoded by CDS2 or CDS1. Closed in the default model.
- 1,2-diacylglycerol-LD-TAG pool + ATP -> ADP + H+ + phosphatidate-LD-TAG pool in the nucleus. Diacylglycerol Phosphate Kinase (Homo Sapiens) (EC 2.7.1.107), encoded by DGKZ or DGKI. Closed in the default model.
- PE-LD pool + 3 SAM -> 3 H+ + PC-LD pool + 3 SAH in the endoplasmic reticulum. Phosphatidylethanolamine N-Methyltransferase (EC 2.1.1.17), encoded by PEMT. PMID 9989271.
- H2O + PC-LD pool -> choline + H+ + phosphatidate-LD-PC pool in the endoplasmic reticulum. MAR08525 (EC 3.1.4.4), encoded by PLD1 or PLD3 or PLD2 or PLD4. Closed in the default model.
- H+ + PS-LD pool -> CO2 + PE-LD pool in the mitochondria. Phosphatidylserine Decarboxylase (EC 4.1.1.65), encoded by PISD. PMID 15052331, 9370338.
- PE-LD pool + 3 SAM -> 3 H+ + 3 SAH + PC-LD pool in the mitochondria. Phosphatidylethanolamine N-Methyltransferase (EC 2.1.1.17), encoded by PEMT. PMID 9989271.
- H2O + PC-LD pool -> choline + H+ + phosphatidate-LD-PC pool in the mitochondria. Choline Phosphatase (EC 3.1.4.4), encoded by PLD1. PMID 11481335, 8530346.
- alkyl-glycerone-3-phosphate + H+ + NADPH -> NADP+ + 1-Alkyl-Sn-Glycerol 3-Phosphate in the cytosol. Alcohol Dehydrogenase (NADP+) (EC 1.1.1.2), encoded by AKR1A1. PMID 3615425.